One subsystem of BU (cumbof/muODE), a genome-scale metabolic model of an organism or community that the file does not name: 3 reactions and 1 gene.

1. rxn04674, EC 2.1.1.163
   S-Adenosyl-L-methionine + Demethylphylloquinone → H+ + S-Adenosyl-homocysteine + Vitamin K1  (cytosol)
   Genes: CP102263_1_1689

2. S-adenosylmethione:2-demthylmenaquinole methyltransferase (menaquinone 8), EC 2.1.1.163
   S-Adenosyl-L-methionine + 2-Demethylmenaquinol 8 → H+ + S-Adenosyl-homocysteine + Menaquinol 8  (cytosol)
   Genes: CP102263_1_1689

3. RXN-9220, EC 2.1.1.163
   S-Adenosyl-L-methionine + 2-[(2E,6E,10E,14E,18E)-3,7,11,15,19,23-hexamethyltetracosa-2,6,10,14,18,22-hexaen-1-yl]naphthalene-1,4-diol → H+ + S-Adenosyl-homocysteine + Menaquinol6  (cytosol)
   Genes: CP102263_1_1689

Subsystem: menaquinol-13 biosynthesis